iCre1355_auto (FarukEfe/McMasterU-iGEM-2025-Modelling): Carbon fixation
Organism: Chlamydomonas reinhardtii
35 reactions and 60 genes.

- 2-Oxoglutarate + L-Alanine <-> L-Glutamate + Pyruvate in the cytosol. alanine aminotransferase, encoded by Cre10.g451950.t1.2 or Cre06.g284700.t1.2.
- H+ + Bicarbonate <-> CO2 + H2O in the cytosol. carbonic anhydrase (EC 4.2.1.1), encoded by Cre13.g607350.t1.2 or Cre04.g223050.t1.2 or Cre04.g223100.t1.2 or Cre09.g405750.t1.1.
- H+ + Bicarbonate <-> CO2 + H2O in the mitochondria. carbonate dehydratase (HCO3 equilibration reaction), irreversible, mitochondrial (EC 4.2.1.1), encoded by Cre09.g415850.t1.2 or Cre12.g516450.t1.2 or Cre05.g248400.t1.2 or Cre05.g248450.t1.2.
- Dihydroxyacetone phosphate + D-Erythrose 4-phosphate -> Sedoheptulose 1,7-bisphosphate in the chloroplast. Sedoheptulose 1,7-bisphosphate D-glyceraldehyde-3-phosphate-lyase (EC 4.1.2, 4.1.2.13), encoded by Cre01.g006950.t1.1 or Cre01.g006950.t2.1 or Cre02.g093450.t1.2.
- H2O + Sedoheptulose 1,7-bisphosphate -> Phosphate + Sedoheptulose 7-phosphate in the chloroplast. sedoheptulose-bisphosphatase (EC 3.1.3.11, 3.1.3.37), encoded by Cre03.g185550.t1.2.
- alpha-D-Ribose 5-phosphate + D-Xylulose 5-phosphate <-> D-glyceraldehyde 3-phosphate + Sedoheptulose 7-phosphate in the chloroplast. transketolase 1 (EC 2.2.1.1), encoded by Cre02.g080200.t1.2.
- Dihydroxyacetone phosphate <-> D-glyceraldehyde 3-phosphate in the chloroplast. triosephosphate isomerase (EC 5.3.1.1), encoded by Cre01.g029300.t1.2.
- D-Erythrose 4-phosphate + D-Xylulose 5-phosphate <-> beta-D-Fructose 6-phosphate + D-glyceraldehyde 3-phosphate in the chloroplast. transketolase 2 (EC 2.2.1.1), encoded by Cre02.g080200.t1.2.
- 3-Phospho-D-glyceroyl phosphate + H+ + NADPH -> D-glyceraldehyde 3-phosphate + NADP+ + Phosphate in the chloroplast. glyceraldehyde-3-phosphate dehydrogenase (NADP+) (phosphorylating) (EC 1.2.1.13, 1.2.1.59), encoded by Cre01.g010900.t1.2.
- H+ + Bicarbonate -> CO2 + H2O in the chloroplast. carbonate dehydratase (HCO3 equilibration reaction), irreversible, chloroplast (EC 4.2.1.1), encoded by Cre09.g415700.t1.2 or Cre12.g485050.t1.2.
- H+ + NADPH + Oxaloacetate -> L-Malate + NADP+ in the chloroplast. malate dehydrogenase (NADP+) (EC 1.1.1.299, 1.1.1.82), encoded by Cre09.g410700.t1.2.
- L-Malate + NADP+ <-> CO2 + NADPH + Pyruvate in the chloroplast. malate dehydrogenase (oxaloacetate decarboxylating) (NADP+) (EC 1.1.1.40), encoded by Cre14.g629700.t1.1 or Cre14.g629750.t1.1 or Cre14.g629750.t2.1 or Cre06.g251400.t1.2 or Cre14.g628650.t1.2 or Cre01.g022500.t1.2.
- ATP + Phosphate + Pyruvate -> AMP + 2 H+ + Phosphoenolpyruvate + Diphosphate in the chloroplast. pyruvate phosphate dikinase (EC 2.7.9.1), encoded by Cre10.g424750.t1.2 or Cre17.g734548.t1.1.
- H+ + NADH + Oxaloacetate <-> L-Malate + NAD+ in the chloroplast. malate dehydrogenase, chloroplast (EC 1.1.1.299, 1.1.1.37), encoded by Cre03.g194850.t1.2 or Cre09.g410700.t1.2.
- 2-Oxoglutarate + L-Aspartate <-> L-Glutamate + Oxaloacetate in the mitochondria. aspartate aminotransferase, mitochondrial, encoded by Cre02.g097900.t1.2 or Cre09.g387726.t1.1 or Cre06.g257950.t1.2 or Cre02.g147302.t1.1.
- H+ + NADH + Oxaloacetate <-> L-Malate + NAD+ in the mitochondria. malate dehydrogenase, mitochondrial (EC 1.1.1.299, 1.1.1.37), encoded by Cre02.g145800.t1.2.
- L-Malate + NAD+ -> CO2 + NADH + Pyruvate in the mitochondria. malate dehydrogenase (decarboxylating), encoded by Cre06.g268750.t1.2.
- ATP + Oxaloacetate -> ADP + CO2 + Phosphoenolpyruvate in the mitochondria. phosphoenolpyruvate carboxykinase, mitochondria (EC 4.1.1.49), encoded by Cre02.g141400.t1.2.
- ADP + H+ + Phosphoenolpyruvate -> ATP + Pyruvate in the mitochondria. pyruvate kinase, mitochondrial (EC 2.7.1.40), encoded by Cre12.g533550.t1.1 or Cre10.g426292.t1.1 or Cre05.g234700.t1.1 or Cre03.g144847.t1.1 or Cre02.g147900.t1.1 or Cre02.g147900.t2.1 or Cre02.g147900.t3.1 or Cre02.g147900.t4.1.
- 3-Phospho-D-glyceroyl phosphate + ADP <-> 3-Phospho-D-glycerate + ATP in the flagellum. phosphoglycerate kinase, flagellar (EC 2.7.2.3), no gene assigned.
- 3-Phospho-D-glyceroyl phosphate + ADP <-> 3-Phospho-D-glycerate + ATP in the chloroplast. phosphoglycerate kinase, chloroplast (EC 2.7.2.3), encoded by Cre11.g467770.t1.1.
- 3-Phospho-D-glycerate + ATP <-> 3-Phospho-D-glyceroyl phosphate + ADP in the cytosol. phosphoglycerate kinase (EC 2.7.2.3), encoded by Cre07.g354250.t1.2.
- 3-Phospho-D-glyceroyl phosphate + H+ + NADPH -> D-glyceraldehyde 3-phosphate + NADP+ + Phosphate in the cytosol. glyceraldehyde-3-phosphate dehydrogenase (NADP+) (phosphorylating), encoded by Cre12.g556600.t1.2.
- 3-Phospho-D-glyceroyl phosphate + ADP <-> 3-Phospho-D-glycerate + ATP in the mitochondria. phosphoglycerate kinase, mitochondrial (EC 2.7.2.3), no gene assigned.
- ADP + H+ + Phosphoenolpyruvate -> ATP + Pyruvate in the flagellum. pyruvate kinase, flagellar (EC 2.7.1.40), encoded by Cre12.g533550.t1.1 or Cre10.g426292.t1.1 or Cre05.g234700.t1.1 or Cre03.g144847.t1.1 or Cre02.g147900.t1.1 or Cre02.g147900.t2.1 or Cre02.g147900.t3.1 or Cre02.g147900.t4.1.
- alpha-D-Ribose 5-phosphate <-> D-Ribulose 5-phosphate in the chloroplast. ribose-5-phosphate isomerase (EC 5.3.1.6), encoded by Cre03.g187450.t1.2.
- ATP + D-Ribulose 5-phosphate -> ADP + H+ + D-Ribulose 1,5-bisphosphate in the chloroplast. phosphoribulokinase (EC 2.7.1.19), encoded by Cre12.g554800.t1.2.
- CO2 + H2O + D-Ribulose 1,5-bisphosphate -> 2 3-Phospho-D-glycerate + 2 H+ in the chloroplast. ribulose-bisphosphate carboxylase (EC 4.1.1.39), encoded by rbcL [ChreCp049] and (Cre02.g120100.t1.2 or Cre02.g120150.t1.2).
- D-Ribulose 5-phosphate <-> D-Xylulose 5-phosphate in the chloroplast. D-Ribulose-5-Phosphate 3-Epimerase (EC 5.1.3.1), encoded by Cre12.g511900.t1.2.
- D-Ribulose 5-phosphate <-> D-Xylulose 5-phosphate in the cytosol. D-Ribulose-5-Phosphate 3-Epimerase (EC 5.1.3.1), encoded by Cre02.g116450.t1.2.
- H+ + NADH + Oxaloacetate <-> L-Malate + NAD+ in the flagellum. malate dehydrogenase, flagellar (EC 1.1.1.299, 1.1.1.37), encoded by Cre12.g483950.t1.2.
- H+ + NADH + Oxaloacetate <-> L-Malate + NAD+ in the glyoxysome. malate dehydrogenase (NAD), encoded by Cre10.g423250.t1.2.
- CO2 + H2O + Phosphoenolpyruvate -> H+ + Oxaloacetate + Phosphate in the cytosol. phosphoenolpyruvate carboxylase (EC 4.1.1.31), encoded by Cre11.g476325.t1.1 or Cre03.g171950.t1.1 or Cre16.g673852.t1.1.
- ATP + Oxaloacetate -> ADP + CO2 + Phosphoenolpyruvate in the cytosol. phosphoenolpyruvate carboxykinase (EC 4.1.1.49), encoded by Cre02.g141400.t1.2.
- ADP + H+ + Phosphoenolpyruvate -> ATP + Pyruvate in the cytosol. pyruvate kinase (EC 2.7.1.40), encoded by Cre12.g533550.t1.1 or Cre06.g280950.t1.2 or Cre10.g426292.t1.1 or Cre05.g234700.t1.1 or Cre03.g144847.t1.1 or Cre02.g147900.t1.1 or Cre02.g147900.t2.1 or Cre02.g147900.t3.1 or Cre02.g147900.t4.1.

Genes: Cre10.g451950.t1.2, Cre06.g284700.t1.2, Cre13.g607350.t1.2, Cre04.g223050.t1.2, Cre04.g223100.t1.2, Cre09.g405750.t1.1, Cre09.g415850.t1.2, Cre12.g516450.t1.2, Cre05.g248400.t1.2, Cre05.g248450.t1.2, Cre01.g006950.t1.1, Cre01.g006950.t2.1, Cre02.g093450.t1.2, Cre01.g010900.t1.2, Cre09.g415700.t1.2, Cre12.g485050.t1.2, Cre09.g410700.t1.2, Cre06.g268750.t1.2, Cre11.g476325.t1.1, Cre03.g171950.t1.1, Cre16.g673852.t1.1, Cre10.g424750.t1.2, Cre17.g734548.t1.1, Cre12.g554800.t1.2, rbcL, Cre02.g120100.t1.2, Cre02.g120150.t1.2, Cre03.g185550.t1.2, Cre12.g556600.t1.2, Cre02.g097900.t1.2, Cre09.g387726.t1.1, Cre06.g257950.t1.2, Cre02.g147302.t1.1, Cre14.g629700.t1.1, Cre14.g629750.t1.1, Cre14.g629750.t2.1, Cre06.g251400.t1.2, Cre14.g628650.t1.2, Cre01.g022500.t1.2, Cre11.g467770.t1.1, Cre07.g354250.t1.2, Cre01.g029300.t1.2, Cre12.g533550.t1.1, Cre06.g280950.t1.2, Cre10.g426292.t1.1, Cre05.g234700.t1.1, Cre03.g144847.t1.1, Cre02.g147900.t1.1, Cre02.g147900.t2.1, Cre02.g147900.t3.1, Cre02.g147900.t4.1, Cre12.g511900.t1.2, Cre03.g187450.t1.2, Cre02.g080200.t1.2, Cre02.g116450.t1.2, Cre12.g483950.t1.2, Cre03.g194850.t1.2, Cre02.g145800.t1.2, Cre10.g423250.t1.2, Cre02.g141400.t1.2